One subsystem of Published model iJN746, a genome-scale metabolic model of Pseudomonas putida KT2440: 4 reactions and 4 genes.
The model file names no subsystems; reactions are grouped by the subsystem or pathway that their identifiers have in BiGG, VMH, KEGG or MetaCyc, so a group may be only a fragment of its pathway.

reaction | equation | compartment | EC | gene rule | PMID
4-Hydroxyphenylpyruvate:oxygen oxidoreductase | 3-(4-Hydroxyphenyl)pyruvate + O2 → CO2 + Homogentisate | cytosol | 1.13.11.27 | PP_3433 | -
Homogentisate:oxygen 1,2-oxidoreductase (decyclizing) | Homogentisate + O2 → 4-Maleylacetoacetate + H+ | cytosol | 1.13.11.5 | PP_4621 | -
maleylacetoacetate isomerase | 4-Maleylacetoacetate → 4-Fumarylacetoacetate | cytosol | 5.2.1.2 | PP_4619 | -
fumarylacetoacetase | 4-Fumarylacetoacetate + H2O → Acetoacetate + Fumarate + H+ | cytosol | 3.7.1.2 | PP_4620 | -

Genes: PP_3433, PP_4620, PP_4621, PP_4619

Subsystem: Tyrosine metabolism